Glyoxylate Metabolism in Pseudomonas nitroreducens NBRC 12694
Subsystem of EMBL GEMs Pseudomonas nitroreducens NBRC 12694, a genome-scale metabolic model of Pseudomonas nitroreducens NBRC 12694. It holds 4 reactions and 3 genes.
The model file names no subsystems; reactions are grouped by the subsystem or pathway that their identifiers have in BiGG, VMH, KEGG or MetaCyc, so a group may be only a fragment of its pathway.

- 2 Glyoxylate + H+ => 2-Hydroxy-3-oxopropanoate + CO2 in the cytosol. Glyoxalate carboligase (EC 4.1.1.47), encoded by gcl [WP_054911137_1].
- ATP + (R)-Glycerate => 3-Phospho-D-glycerate + ADP + H+ in the cytosol. Glycerate kinase (EC 2.7.1.31), encoded by WP_024765219.1.
- Glyoxylate + H+ + Nicotinamide adenine dinucleotide - reduced => Glycolate + Nicotinamide adenine dinucleotide in the cytosol. Glycolate dehydrogenase (NAD) (EC 1.1.1.79), encoded by WP_084357158.1.
- Glyoxylate + H+ + Nicotinamide adenine dinucleotide phosphate - reduced => Glycolate + Nicotinamide adenine dinucleotide phosphate in the cytosol. Glycolate dehydrogenase (NADP) (EC 1.1.1.79), encoded by WP_084357158.1.

Genes: gcl, WP_024765219.1, WP_084357158.1